Lactobacillus crispatus strain VMC3 (Tjmoutinho/Lactobacillus): Ubiquinone and other terpenoid-quinone biosynthesis
Organism: Lactobacillus crispatus
7 reactions and 2 genes.
The model file names no subsystems; reactions are grouped by the subsystem or pathway that their identifiers have in BiGG, VMH, KEGG or MetaCyc, so a group may be only a fragment of its pathway.

reaction | equation | compartment | EC | gene rule | PMID
L-Tyrosine:2-oxoglutarate aminotransferase | 2-Oxoglutarate + L-Tyrosine ⇌ L-Glutamate + p-hydroxyphenylpyruvate | cytosol | 2.6.1.1, 2.6.1.5, 2.6.1.57 | 47770_._28_._peg_._1039 or 47770_._28_._peg_._713 | -
rxn03397_c | S-Adenosyl-L-methionine + 2-Octaprenyl-6-methoxy-1,4-benzoquinone → S-Adenosyl-homocysteine + H+ + 2-Octaprenyl-3-methyl-6-methoxy-1,4-benzoquinone | cytosol | 2.1.1.201 | - | -
2-Octaprenyl-3-methyl-6-methoxy-1,4-benzoquinone ,NADPH2:oxygen oxidoreductase | NADPH + O2 + H+ + 2-Octaprenyl-3-methyl-6-methoxy-1,4-benzoquinone → H2O + NADP + 2-Octaprenyl-3-methyl-5-hydroxy-6-methoxy-1,4-benzoquinone | cytosol | 1.14.13.- | - | -
3-demethylubiquinone-9 3-o-methyltransferase | S-Adenosyl-L-methionine + 2-Octaprenyl-3-methyl-5-hydroxy-6-methoxy-1,4-benzoquinone → S-Adenosyl-homocysteine + H+ + Ubiquinone-8 | cytosol | 2.1.1.64 | - | -
all-trans-octaprenyl-diphosphate:4-hydroxybenzoate 3-octaprenyltransferase | 4-Hydroxybenzoate + Farnesylfarnesylgeraniol → PPi + H+ + 3-Octaprenyl-4-hydroxybenzoate | cytosol | 2.5.1.-, 2.5.1.39 | - | -
3-octaprenyl-4-hydroxybenzoate carboxy-lyase | H+ + 3-Octaprenyl-4-hydroxybenzoate → CO2 + 2-Octaprenylphenol | cytosol | 4.1.1.- | - | -
S-adenosyl-L-methionine:3-(all-trans-octaprenyl)benzene-1,2-diol 2-O-methyltransferase | S-Adenosyl-L-methionine + 2-Octaprenyl-6-hydroxyphenol → S-Adenosyl-homocysteine + H+ + 2-Octaprenyl-6-methoxyphenol | cytosol | 2.1.1.222 | - | -

Genes: 47770_._28_._peg_._1039, 47770_._28_._peg_._713